One subsystem of Path2Models BMID000000142768, a genome-scale metabolic model of Chlamydia trachomatis L1/1322/p2: 4 reactions and 5 genes.
The model assigns no subsystems; reactions are grouped by the KEGG pathway of their KEGG reaction, so a group may be only a fragment of its pathway. Arrows are two-way because the pipeline did not curate directions.

reaction | equation | compartment | EC | gene rule | PMID
6-phospho-D-gluconate:NADP+ 2-oxidoreductase (decarboxylating) | CO(2) + D-ribulose 5-phosphate(2-) + NADPH <-> 6-phosphonatooxy-D-gluconate + NADP(+) | intracellular | 1.1.1.-, 1.1.1.44 | L11322_00066 or MetaCyc_GJU4_67_MONOMER | -
D-glucose-6-phosphate:NADP+ 1-oxidoreductase | H(+) + 6-O-phosphono-D-glucono-1,5-lactone + NADPH <-> NADP(+) + beta-D-glucose 6-phosphate(2-) | intracellular | 1.1.1.49 | L11322_00187 or MetaCyc_GJU4_194_MONOMER | -
L-cysteinylglycine dipeptidase | H2O + L-cysteinylglycine <-> glycine + L-cysteine zwitterion | intracellular | 3.4.11.1, 3.4.11.2, 3.4.11.23, 3.4.13.-, 3.4.13.18, 3.4.13.3 | L11322_00047 | -
R04951 | H2O + R-S-Cysteinylglycine <-> S-alkyl-L-cysteine + glycine | intracellular | 3.4.11.1, 3.4.11.2, 3.4.11.23, 3.4.13.- | L11322_00047 | -

Genes: L11322_00066, MetaCyc_GJU4_67_MONOMER, L11322_00187, MetaCyc_GJU4_194_MONOMER, L11322_00047

Subsystem: Glutathione metabolism